A KEGG organism pathway
Organism: Methanococcus maripaludis KA1 (Prokaryotes > Archaea > Methanobacteriota > Methanococcus)
Projected from a reference pathway through KEGG orthologs, so not all of it need apply to this organism.

[Reactions]
* 2,4-Diamino-6-nitrotoluene <=> 2,4-Diamino-6-hydroxylaminotoluene (R08034, EC 1.2.7.1). Catalysed by pyruvate ferredoxin oxidoreductase alpha subunit: porA (MMKA1_11150), porA (MMKA1_17290); pyruvate ferredoxin oxidoreductase beta subunit: porB (MMKA1_11140), porB (MMKA1_17280); pyruvate ferredoxin oxidoreductase delta subunit: porD (MMKA1_11160), MMKA1_15340, porC (MMKA1_17300); pyruvate ferredoxin oxidoreductase gamma subunit: porC (MMKA1_11170), porD (MMKA1_17310); anaerobic carbon-monoxide dehydrogenase iron sulfur subunit: porF (MMKA1_17260), porE (MMKA1_17270).

The pathway described above: Nitrotoluene degradation - Methanococcus maripaludis KA1
KEGG pathway mmak00633
Class: Metabolism > Xenobiotics biodegradation and metabolism
